Pathway: Fatty acid metabolism - Hydrogenophaga sp. PBC
KEGG pathway hyb01212
Organism: Hydrogenophaga sp. PBC (Prokaryotes > Bacteria > Betaproteobacteria > Hydrogenophaga)
The steps and any description are KEGG's general ones. This genome's genes are matched to them by orthology.
Class: Pathway map

Fatty acid biosynthesis, elongation (module M00083, complete in this genome)
1) Acetyl-[acyl-carrier protein] + Malonyl-[acyl-carrier protein] => Acetoacetyl-[acp]. Acetyl-[acyl-carrier protein] + Malonyl-[acyl-carrier protein] <=> Acetoacetyl-[acp] + CO2 + Acyl-carrier protein (R04355, EC 2.3.1.179, 2.3.1.41). Catalysed by 3-oxoacyl-[acyl-carrier-protein] synthase I: Q5W_08390; 3-oxoacyl-[acyl-carrier-protein] synthase II: Q5W_08335, Q5W_14965.
2) Acetoacetyl-[acp] => (3R)-3-Hydroxybutanoyl-[acyl-carrier protein]. (3R)-3-Hydroxybutanoyl-[acyl-carrier protein] + NADP+ <=> Acetoacetyl-[acp] + NADPH + H+ (R04533, EC 1.1.1.100). Catalysed by 3-oxoacyl-[acyl-carrier protein] reductase: Q5W_03365, Q5W_05685, Q5W_06045, fabG (Q5W_08055), Q5W_08405, Q5W_11625, fabG (Q5W_14975), Q5W_19790, Q5W_19825.
3) (3R)-3-Hydroxybutanoyl-[acyl-carrier protein] => But-2-enoyl-[acyl-carrier protein]. (3R)-3-Hydroxybutanoyl-[acyl-carrier protein] <=> But-2-enoyl-[acyl-carrier protein] + H2O (R04428, EC 4.2.1.59). Catalysed by 3-hydroxyacyl-[acyl-carrier-protein] dehydratase: Q5W_08355, Q5W_12000.
4) But-2-enoyl-[acyl-carrier protein] => Butyryl-[acp]. Butyryl-[acp] + NAD+ <=> But-2-enoyl-[acyl-carrier protein] + NADH + H+ (R04429, EC 1.3.1.9). Catalysed by enoyl-[acyl-carrier protein] reductase I: Q5W_23250. Alternatively: Butyryl-[acp] + NADP+ <=> But-2-enoyl-[acyl-carrier protein] + NADPH + H+ (R04430, EC 1.3.1.10). Catalysed by enoyl-[acyl-carrier protein] reductase I: Q5W_23250.
5) Butyryl-[acp] + Malonyl-[acyl-carrier protein] => 3-Oxohexanoyl-[acp]. Butyryl-[acp] + Malonyl-[acyl-carrier protein] <=> 3-Oxohexanoyl-[acp] + CO2 + Acyl-carrier protein (R04952, EC 2.3.1.179, 2.3.1.41). Catalysed by 3-oxoacyl-[acyl-carrier-protein] synthase I: Q5W_08390; 3-oxoacyl-[acyl-carrier-protein] synthase II: Q5W_08335, Q5W_14965.
6) 3-Oxohexanoyl-[acp] => (3R)-3-Hydroxyhexanoyl-[acyl-carrier protein]. (3R)-3-Hydroxyhexanoyl-[acyl-carrier protein] + NADP+ <=> 3-Oxohexanoyl-[acp] + NADPH + H+ (R04953, EC 1.1.1.100). Catalysed by 3-oxoacyl-[acyl-carrier protein] reductase: Q5W_03365, Q5W_05685, Q5W_06045, fabG, Q5W_08405, Q5W_11625, Q5W_19790, Q5W_19825.
7) (3R)-3-Hydroxyhexanoyl-[acyl-carrier protein] => trans-Hex-2-enoyl-[acp]. (3R)-3-Hydroxyhexanoyl-[acyl-carrier protein] <=> trans-Hex-2-enoyl-[acp] + H2O (R04954, EC 4.2.1.59). Catalysed by 3-hydroxyacyl-[acyl-carrier-protein] dehydratase: Q5W_08355, Q5W_12000.
8) trans-Hex-2-enoyl-[acp] => Hexanoyl-[acp]. Hexanoyl-[acp] + NAD+ <=> trans-Hex-2-enoyl-[acp] + NADH + H+ (R04955, EC 1.3.1.9). Catalysed by enoyl-[acyl-carrier protein] reductase I: Q5W_23250. Alternatively: Hexanoyl-[acp] + NADP+ <=> trans-Hex-2-enoyl-[acp] + NADPH + H+ (R04956, EC 1.3.1.10). Catalysed by enoyl-[acyl-carrier protein] reductase I: Q5W_23250.
9) Hexanoyl-[acp] + Malonyl-[acyl-carrier protein] => 3-Oxooctanoyl-[acp]. Hexanoyl-[acp] + Malonyl-[acyl-carrier protein] <=> 3-Oxooctanoyl-[acp] + CO2 + Acyl-carrier protein (R04957, EC 2.3.1.179, 2.3.1.41). Catalysed by 3-oxoacyl-[acyl-carrier-protein] synthase I: Q5W_08390; 3-oxoacyl-[acyl-carrier-protein] synthase II: Q5W_08335, Q5W_14965.
10) 3-Oxooctanoyl-[acp] => (3R)-3-Hydroxyoctanoyl-[acyl-carrier protein]. (3R)-3-Hydroxyoctanoyl-[acyl-carrier protein] + NADP+ <=> 3-Oxooctanoyl-[acp] + NADPH + H+ (R04536, EC 1.1.1.100). Catalysed by 3-oxoacyl-[acyl-carrier protein] reductase: Q5W_03365, Q5W_05685, Q5W_06045, fabG, Q5W_08405, Q5W_11625, Q5W_19790, Q5W_19825.
11) (3R)-3-Hydroxyoctanoyl-[acyl-carrier protein] => trans-Oct-2-enoyl-[acp]. (3R)-3-Hydroxyoctanoyl-[acyl-carrier protein] <=> trans-Oct-2-enoyl-[acp] + H2O (R04537, EC 4.2.1.59). Catalysed by 3-hydroxyacyl-[acyl-carrier-protein] dehydratase: Q5W_08355, Q5W_12000.
12) trans-Oct-2-enoyl-[acp] => Octanoyl-[acp]. Octanoyl-[acp] + NAD+ <=> trans-Oct-2-enoyl-[acp] + NADH + H+ (R04958, EC 1.3.1.9). Catalysed by enoyl-[acyl-carrier protein] reductase I: Q5W_23250. Alternatively: Octanoyl-[acp] + NADP+ <=> trans-Oct-2-enoyl-[acp] + NADPH + H+ (R04959, EC 1.3.1.10). Catalysed by enoyl-[acyl-carrier protein] reductase I: Q5W_23250.
13) Octanoyl-[acp] + Malonyl-[acyl-carrier protein] => 3-Oxodecanoyl-[acp]. Octanoyl-[acp] + Malonyl-[acyl-carrier protein] <=> 3-Oxodecanoyl-[acp] + CO2 + Acyl-carrier protein (R04960, EC 2.3.1.179, 2.3.1.41). Catalysed by 3-oxoacyl-[acyl-carrier-protein] synthase I: Q5W_08390; 3-oxoacyl-[acyl-carrier-protein] synthase II: Q5W_08335, Q5W_14965.
14) 3-Oxodecanoyl-[acp] => (3R)-3-Hydroxydecanoyl-[acyl-carrier protein]. (3R)-3-Hydroxydecanoyl-[acyl-carrier protein] + NADP+ <=> 3-Oxodecanoyl-[acp] + NADPH (R04534, EC 1.1.1.100). Catalysed by 3-oxoacyl-[acyl-carrier protein] reductase: Q5W_03365, Q5W_05685, Q5W_06045, fabG, Q5W_08405, Q5W_11625, Q5W_19790, Q5W_19825.
15) (3R)-3-Hydroxydecanoyl-[acyl-carrier protein] => trans-Dec-2-enoyl-[acp]. (3R)-3-Hydroxydecanoyl-[acyl-carrier protein] <=> trans-Dec-2-enoyl-[acp] + H2O (R04535, EC 4.2.1.59). Catalysed by 3-hydroxyacyl-[acyl-carrier-protein] dehydratase: Q5W_08355, Q5W_12000.
16) trans-Dec-2-enoyl-[acp] => Decanoyl-[acp]. Decanoyl-[acp] + NAD+ <=> trans-Dec-2-enoyl-[acp] + NADH + H+ (R04961, EC 1.3.1.9). Catalysed by enoyl-[acyl-carrier protein] reductase I: Q5W_23250. Alternatively: Decanoyl-[acp] + NADP+ <=> trans-Dec-2-enoyl-[acp] + NADPH + H+ (R04962, EC 1.3.1.10). Catalysed by enoyl-[acyl-carrier protein] reductase I: Q5W_23250.
17) Decanoyl-[acp] + Malonyl-[acyl-carrier protein] => 3-Oxododecanoyl-[acp]. Decanoyl-[acp] + Malonyl-[acyl-carrier protein] <=> 3-Oxododecanoyl-[acp] + CO2 + Acyl-carrier protein (R04963, EC 2.3.1.179, 2.3.1.41). Catalysed by 3-oxoacyl-[acyl-carrier-protein] synthase I: Q5W_08390; 3-oxoacyl-[acyl-carrier-protein] synthase II: Q5W_08335, Q5W_14965.
18) 3-Oxododecanoyl-[acp] => (3R)-3-Hydroxydodecanoyl-[acyl-carrier protein]. (3R)-3-Hydroxydodecanoyl-[acyl-carrier protein] + NADP+ <=> 3-Oxododecanoyl-[acp] + NADPH + H+ (R04964, EC 1.1.1.100). Catalysed by 3-oxoacyl-[acyl-carrier protein] reductase: Q5W_03365, Q5W_05685, Q5W_06045, fabG, Q5W_08405, Q5W_11625, Q5W_19790, Q5W_19825.
19) (3R)-3-Hydroxydodecanoyl-[acyl-carrier protein] => trans-Dodec-2-enoyl-[acp]. (3R)-3-Hydroxydodecanoyl-[acyl-carrier protein] <=> trans-Dodec-2-enoyl-[acp] + H2O (R04965, EC 4.2.1.59). Catalysed by 3-hydroxyacyl-[acyl-carrier-protein] dehydratase: Q5W_08355, Q5W_12000.
20) trans-Dodec-2-enoyl-[acp] => Dodecanoyl-[acyl-carrier protein]. Dodecanoyl-[acyl-carrier protein] + NAD+ <=> trans-Dodec-2-enoyl-[acp] + NADH + H+ (R04724, EC 1.3.1.9). Catalysed by enoyl-[acyl-carrier protein] reductase I: Q5W_23250. Alternatively: Dodecanoyl-[acyl-carrier protein] + NADP+ <=> trans-Dodec-2-enoyl-[acp] + NADPH + H+ (R04725, EC 1.3.1.10). Catalysed by enoyl-[acyl-carrier protein] reductase I: Q5W_23250.
21) Dodecanoyl-[acyl-carrier protein] + Malonyl-[acyl-carrier protein] => 3-Oxotetradecanoyl-[acp]. Dodecanoyl-[acyl-carrier protein] + Malonyl-[acyl-carrier protein] <=> 3-Oxotetradecanoyl-[acp] + CO2 + Acyl-carrier protein (R04726, EC 2.3.1.179, 2.3.1.41). Catalysed by 3-oxoacyl-[acyl-carrier-protein] synthase I: Q5W_08390; 3-oxoacyl-[acyl-carrier-protein] synthase II: Q5W_08335, Q5W_14965.
22) 3-Oxotetradecanoyl-[acp] => (3R)-3-Hydroxytetradecanoyl-[acyl-carrier protein]. (3R)-3-Hydroxytetradecanoyl-[acyl-carrier protein] + NADP+ <=> 3-Oxotetradecanoyl-[acp] + NADPH + H+ (R04566, EC 1.1.1.100). Catalysed by 3-oxoacyl-[acyl-carrier protein] reductase: Q5W_03365, Q5W_05685, Q5W_06045, fabG, Q5W_08405, Q5W_11625, Q5W_19790, Q5W_19825.
23) (3R)-3-Hydroxytetradecanoyl-[acyl-carrier protein] => trans-Tetradec-2-enoyl-[acp]. (3R)-3-Hydroxytetradecanoyl-[acyl-carrier protein] <=> trans-Tetradec-2-enoyl-[acp] + H2O (R04568, EC 4.2.1.59). Catalysed by 3-hydroxyacyl-[acyl-carrier-protein] dehydratase: Q5W_08355, Q5W_12000.
24) trans-Tetradec-2-enoyl-[acp] => Tetradecanoyl-[acp]. Tetradecanoyl-[acp] + NAD+ <=> trans-Tetradec-2-enoyl-[acp] + NADH + H+ (R04966, EC 1.3.1.9). Catalysed by enoyl-[acyl-carrier protein] reductase I: Q5W_23250. Alternatively: Tetradecanoyl-[acp] + NADP+ <=> trans-Tetradec-2-enoyl-[acp] + NADPH + H+ (R04967, EC 1.3.1.10). Catalysed by enoyl-[acyl-carrier protein] reductase I: Q5W_23250.
25) Tetradecanoyl-[acp] + Malonyl-[acyl-carrier protein] => 3-Oxohexadecanoyl-[acp]. Tetradecanoyl-[acp] + Malonyl-[acyl-carrier protein] <=> 3-Oxohexadecanoyl-[acp] + CO2 + Acyl-carrier protein (R04968, EC 2.3.1.179, 2.3.1.41). Catalysed by 3-oxoacyl-[acyl-carrier-protein] synthase I: Q5W_08390; 3-oxoacyl-[acyl-carrier-protein] synthase II: Q5W_08335, Q5W_14965.
26) 3-Oxohexadecanoyl-[acp] => (3R)-3-Hydroxypalmitoyl-[acyl-carrier protein]. (3R)-3-Hydroxypalmitoyl-[acyl-carrier protein] + NADP+ <=> 3-Oxohexadecanoyl-[acp] + NADPH + H+ (R04543, EC 1.1.1.100). Catalysed by 3-oxoacyl-[acyl-carrier protein] reductase: Q5W_03365, Q5W_05685, Q5W_06045, fabG, Q5W_08405, Q5W_11625, Q5W_19790, Q5W_19825.
27) (3R)-3-Hydroxypalmitoyl-[acyl-carrier protein] => trans-Hexadec-2-enoyl-[acp]. (3R)-3-Hydroxypalmitoyl-[acyl-carrier protein] <=> trans-Hexadec-2-enoyl-[acp] + H2O (R04544, EC 4.2.1.59). Catalysed by 3-hydroxyacyl-[acyl-carrier-protein] dehydratase: Q5W_08355, Q5W_12000.
28) trans-Hexadec-2-enoyl-[acp] => Hexadecanoyl-[acp]. Hexadecanoyl-[acp] + NAD+ <=> trans-Hexadec-2-enoyl-[acp] + NADH + H+ (R04969, EC 1.3.1.9). Catalysed by enoyl-[acyl-carrier protein] reductase I: Q5W_23250. Alternatively: Hexadecanoyl-[acp] + NADP+ <=> trans-Hexadec-2-enoyl-[acp] + NADPH + H+ (R04970, EC 1.3.1.10). Catalysed by enoyl-[acyl-carrier protein] reductase I: Q5W_23250.

beta-Oxidation (module M00087, complete in this genome)
1) Palmitoyl-CoA => trans-Hexadec-2-enoyl-CoA. Palmitoyl-CoA + FAD <=> trans-Hexadec-2-enoyl-CoA + FADH2 (R01279, EC 1.3.8.7, 1.3.8.8). Catalysed by acyl-CoA dehydrogenase: Q5W_00160, Q5W_11290, Q5W_16935, Q5W_17700, Q5W_19995; long-chain-acyl-CoA dehydrogenase: Q5W_11435, Q5W_11610.
2) trans-Hexadec-2-enoyl-CoA <=> (S)-3-Hydroxyhexadecanoyl-CoA. (S)-3-Hydroxyhexadecanoyl-CoA <=> trans-Hexadec-2-enoyl-CoA + H2O (R04738, EC 4.2.1.17). Catalysed by enoyl-CoA hydratase: Q5W_16240, Q5W_20105; 3-hydroxyacyl-CoA dehydrogenase / enoyl-CoA hydratase / 3-hydroxybutyryl-CoA epimerase: Q5W_11620.
3) (S)-3-Hydroxyhexadecanoyl-CoA <=> 3-Oxopalmitoyl-CoA. (S)-3-Hydroxyhexadecanoyl-CoA + NAD+ <=> 3-Oxopalmitoyl-CoA + NADH + H+ (R04737, EC 1.1.1.35). Catalysed by 3-hydroxyacyl-CoA dehydrogenase / enoyl-CoA hydratase / 3-hydroxybutyryl-CoA epimerase: Q5W_11620; 3-hydroxyacyl-CoA dehydrogenase: Q5W_09380, Q5W_17070.
4) 3-Oxopalmitoyl-CoA <=> Tetradecanoyl-CoA + Acetyl-CoA. Tetradecanoyl-CoA + Acetyl-CoA <=> CoA + 3-Oxopalmitoyl-CoA (R03991, EC 2.3.1.16). Catalysed by acetyl-CoA acyltransferase: Q5W_17065.
5) Tetradecanoyl-CoA => trans-Tetradec-2-enoyl-CoA. Tetradecanoyl-CoA + FAD <=> trans-Tetradec-2-enoyl-CoA + FADH2 (R03990, EC 1.3.8.7, 1.3.8.8). Catalysed by acyl-CoA dehydrogenase: Q5W_00160, Q5W_11290, Q5W_16935, Q5W_17700, Q5W_19995; long-chain-acyl-CoA dehydrogenase: Q5W_11435, Q5W_11610.
6) trans-Tetradec-2-enoyl-CoA <=> (S)-3-Hydroxytetradecanoyl-CoA. (S)-3-Hydroxytetradecanoyl-CoA <=> trans-Tetradec-2-enoyl-CoA + H2O (R04740, EC 4.2.1.17). Catalysed by enoyl-CoA hydratase: Q5W_16240, Q5W_20105; 3-hydroxyacyl-CoA dehydrogenase / enoyl-CoA hydratase / 3-hydroxybutyryl-CoA epimerase: Q5W_11620.
7) (S)-3-Hydroxytetradecanoyl-CoA <=> 3-Oxotetradecanoyl-CoA. (S)-3-Hydroxytetradecanoyl-CoA + NAD+ <=> 3-Oxotetradecanoyl-CoA + NADH (R04739, EC 1.1.1.35). Catalysed by 3-hydroxyacyl-CoA dehydrogenase / enoyl-CoA hydratase / 3-hydroxybutyryl-CoA epimerase: Q5W_11620; 3-hydroxyacyl-CoA dehydrogenase: Q5W_09380, Q5W_17070.
8) 3-Oxotetradecanoyl-CoA <=> Lauroyl-CoA + Acetyl-CoA. Lauroyl-CoA + Acetyl-CoA <=> CoA + 3-Oxotetradecanoyl-CoA (R03858, EC 2.3.1.16). Catalysed by acetyl-CoA acyltransferase: Q5W_17065.
9) Lauroyl-CoA => 2-trans-Dodecenoyl-CoA. Lauroyl-CoA + FAD <=> 2-trans-Dodecenoyl-CoA + FADH2 (R03857, EC 1.3.8.7, 1.3.8.8). Catalysed by acyl-CoA dehydrogenase: Q5W_00160, Q5W_11290, Q5W_16935, Q5W_17700, Q5W_19995; long-chain-acyl-CoA dehydrogenase: Q5W_11435, Q5W_11610.
10) 2-trans-Dodecenoyl-CoA <=> (S)-3-Hydroxydodecanoyl-CoA. (S)-3-Hydroxydodecanoyl-CoA <=> 2-trans-Dodecenoyl-CoA + H2O (R04170, EC 4.2.1.17). Catalysed by enoyl-CoA hydratase: Q5W_16240, Q5W_20105; 3-hydroxyacyl-CoA dehydrogenase / enoyl-CoA hydratase / 3-hydroxybutyryl-CoA epimerase: Q5W_11620.
11) (S)-3-Hydroxydodecanoyl-CoA <=> 3-Oxododecanoyl-CoA. (S)-3-Hydroxydodecanoyl-CoA + NAD+ <=> 3-Oxododecanoyl-CoA + NADH + H+ (R04741, EC 1.1.1.35). Catalysed by 3-hydroxyacyl-CoA dehydrogenase / enoyl-CoA hydratase / 3-hydroxybutyryl-CoA epimerase: Q5W_11620; 3-hydroxyacyl-CoA dehydrogenase: Q5W_09380, Q5W_17070.
12) 3-Oxododecanoyl-CoA <=> Decanoyl-CoA + Acetyl-CoA. Decanoyl-CoA + Acetyl-CoA <=> CoA + 3-Oxododecanoyl-CoA (R04742, EC 2.3.1.16). Catalysed by acetyl-CoA acyltransferase: Q5W_17065.
13) Decanoyl-CoA => trans-Dec-2-enoyl-CoA. Decanoyl-CoA + FAD <=> trans-Dec-2-enoyl-CoA + FADH2 (R04754, EC 1.3.8.7, 1.3.8.8). Catalysed by acyl-CoA dehydrogenase: Q5W_00160, Q5W_11290, Q5W_16935, Q5W_17700, Q5W_19995; long-chain-acyl-CoA dehydrogenase: Q5W_11435, Q5W_11610.
14) trans-Dec-2-enoyl-CoA <=> (S)-Hydroxydecanoyl-CoA. (S)-Hydroxydecanoyl-CoA <=> trans-Dec-2-enoyl-CoA + H2O (R04744, EC 4.2.1.17). Catalysed by enoyl-CoA hydratase: Q5W_16240, Q5W_20105; 3-hydroxyacyl-CoA dehydrogenase / enoyl-CoA hydratase / 3-hydroxybutyryl-CoA epimerase: Q5W_11620.
15) (S)-Hydroxydecanoyl-CoA <=> 3-Oxodecanoyl-CoA. (S)-Hydroxydecanoyl-CoA + NAD+ <=> 3-Oxodecanoyl-CoA + NADH + H+ (R04743, EC 1.1.1.35). Catalysed by 3-hydroxyacyl-CoA dehydrogenase: Q5W_09380, Q5W_17070.
16) 3-Oxodecanoyl-CoA <=> Octanoyl-CoA + Acetyl-CoA. Octanoyl-CoA + Acetyl-CoA <=> CoA + 3-Oxodecanoyl-CoA (R03778, EC 2.3.1.16). Catalysed by acetyl-CoA acyltransferase: Q5W_17065.
17) Octanoyl-CoA => trans-Oct-2-enoyl-CoA. Octanoyl-CoA + FAD <=> trans-Oct-2-enoyl-CoA + FADH2 (R03777, EC 1.3.8.7, 1.3.8.8). Catalysed by acyl-CoA dehydrogenase: Q5W_00160, Q5W_11290, Q5W_16935, Q5W_17700, Q5W_19995; long-chain-acyl-CoA dehydrogenase: Q5W_11435, Q5W_11610.
18) trans-Oct-2-enoyl-CoA <=> (S)-3-Hydroxyoctanoyl-CoA. (S)-3-Hydroxyoctanoyl-CoA <=> trans-Oct-2-enoyl-CoA + H2O (R04746, EC 4.2.1.17). Catalysed by enoyl-CoA hydratase: Q5W_16240, Q5W_20105; 3-hydroxyacyl-CoA dehydrogenase / enoyl-CoA hydratase / 3-hydroxybutyryl-CoA epimerase: Q5W_11620.
19) (S)-3-Hydroxyoctanoyl-CoA <=> 3-Oxooctanoyl-CoA. (S)-3-Hydroxyoctanoyl-CoA + NAD+ <=> 3-Oxooctanoyl-CoA + NADH + H+ (R04745, EC 1.1.1.35). Catalysed by 3-hydroxyacyl-CoA dehydrogenase / enoyl-CoA hydratase / 3-hydroxybutyryl-CoA epimerase: Q5W_11620; 3-hydroxyacyl-CoA dehydrogenase: Q5W_09380, Q5W_17070.
20) 3-Oxooctanoyl-CoA <=> Hexanoyl-CoA + Acetyl-CoA. Hexanoyl-CoA + Acetyl-CoA <=> CoA + 3-Oxooctanoyl-CoA (R04747, EC 2.3.1.16). Catalysed by acetyl-CoA acyltransferase: Q5W_17065.
21) Hexanoyl-CoA => trans-Hex-2-enoyl-CoA. Hexanoyl-CoA + FAD <=> trans-Hex-2-enoyl-CoA + FADH2 (R04751, EC 1.3.8.1, 1.3.8.7, 1.3.8.8). Catalysed by butyryl-CoA dehydrogenase: Q5W_00095; acyl-CoA dehydrogenase: Q5W_00160, Q5W_11290, Q5W_16935, Q5W_17700, Q5W_19995; long-chain-acyl-CoA dehydrogenase: Q5W_11435, Q5W_11610.
22) trans-Hex-2-enoyl-CoA <=> (S)-Hydroxyhexanoyl-CoA. (S)-Hydroxyhexanoyl-CoA <=> trans-Hex-2-enoyl-CoA + H2O (R04749, EC 4.2.1.17). Catalysed by enoyl-CoA hydratase: Q5W_16240, Q5W_20105; 3-hydroxyacyl-CoA dehydrogenase / enoyl-CoA hydratase / 3-hydroxybutyryl-CoA epimerase: Q5W_11620.
23) (S)-Hydroxyhexanoyl-CoA <=> 3-Oxohexanoyl-CoA. (S)-Hydroxyhexanoyl-CoA + NAD+ <=> 3-Oxohexanoyl-CoA + NADH + H+ (R04748, EC 1.1.1.35). Catalysed by 3-hydroxyacyl-CoA dehydrogenase / enoyl-CoA hydratase / 3-hydroxybutyryl-CoA epimerase: Q5W_11620; 3-hydroxyacyl-CoA dehydrogenase: Q5W_09380, Q5W_17070.
24) 3-Oxohexanoyl-CoA <=> Butanoyl-CoA + Acetyl-CoA. Acetyl-CoA + Butanoyl-CoA <=> CoA + 3-Oxohexanoyl-CoA (R01177, EC 2.3.1.16, 2.3.1.9). Catalysed by acetyl-CoA C-acetyltransferase: Q5W_00080, Q5W_06075, Q5W_09385, Q5W_11615, Q5W_13260, Q5W_19510, Q5W_20115; acetyl-CoA acyltransferase: Q5W_17065.
25) Butanoyl-CoA <=> Crotonoyl-CoA. Butanoyl-CoA + FAD <=> FADH2 + Crotonoyl-CoA (R01175, EC 1.3.8.1, 1.3.8.7). Catalysed by butyryl-CoA dehydrogenase: Q5W_00095; acyl-CoA dehydrogenase: Q5W_00160, Q5W_11290, Q5W_16935, Q5W_17700, Q5W_19995.
26) Crotonoyl-CoA <=> (S)-3-Hydroxybutanoyl-CoA. (S)-3-Hydroxybutanoyl-CoA <=> Crotonoyl-CoA + H2O (R03026, EC 4.2.1.17). Catalysed by enoyl-CoA hydratase: Q5W_16240, Q5W_20105; 3-hydroxyacyl-CoA dehydrogenase / enoyl-CoA hydratase / 3-hydroxybutyryl-CoA epimerase: Q5W_11620.
27) (S)-3-Hydroxybutanoyl-CoA <=> Acetoacetyl-CoA. (S)-3-Hydroxybutanoyl-CoA + NAD+ <=> Acetoacetyl-CoA + NADH + H+ (R01975, EC 1.1.1.35). Catalysed by 3-hydroxyacyl-CoA dehydrogenase / enoyl-CoA hydratase / 3-hydroxybutyryl-CoA epimerase: Q5W_11620; 3-hydroxyacyl-CoA dehydrogenase: Q5W_09380, Q5W_17070.
28) Acetoacetyl-CoA <=> Acetyl-CoA. 2 Acetyl-CoA <=> CoA + Acetoacetyl-CoA (R00238, EC 2.3.1.16, 2.3.1.9). Catalysed by acetyl-CoA C-acetyltransferase: Q5W_00080, Q5W_06075, Q5W_09385, Q5W_11615, Q5W_13260, Q5W_19510, Q5W_20115; acetyl-CoA acyltransferase: Q5W_17065.

Fatty acid biosynthesis, initiation (module M00082, complete in this genome)
1) Acetyl-CoA => Malonyl-CoA. ATP + Acetyl-CoA + HCO3- <=> ADP + Orthophosphate + Malonyl-CoA (R00742, EC 6.4.1.2). Catalysed by acetyl-CoA carboxylase, biotin carboxylase subunit: Q5W_02750; acetyl-CoA carboxylase carboxyl transferase subunit alpha: Q5W_07380; acetyl-CoA carboxylase carboxyl transferase subunit beta: Q5W_14830; acetyl-CoA carboxylase biotin carboxyl carrier protein: Q5W_02745.
2) Malonyl-CoA => Malonyl-[acyl-carrier protein]. Malonyl-CoA + Acyl-carrier protein <=> CoA + Malonyl-[acyl-carrier protein] (R01626, EC 2.3.1.39). Catalysed by [acyl-carrier-protein] S-malonyltransferase: Q5W_14980.
3) From the substrate of step 1: Acetyl-CoA => Acetyl-[acyl-carrier protein]. Reaction R01624. No gene is listed for this step.
4) Acetyl-[acyl-carrier protein] + Malonyl-[acyl-carrier protein] => Acetoacetyl-[acp]. Reaction R04355 (Q5W_08390, Q5W_08335, Q5W_14965), as in step 1 of module M00083.
Alternative to steps 3-4: Acetyl-CoA + Malonyl-[acyl-carrier protein] => Acetoacetyl-[acp]. Acetyl-CoA + Malonyl-[acyl-carrier protein] <=> Acetoacetyl-[acp] + CoA + CO2 (R10707, EC 2.3.1.180). Catalysed by 3-oxoacyl-[acyl-carrier-protein] synthase III: Q5W_03295, Q5W_14985.

Further reactions
Hexadecanoic acid => Palmitoyl-CoA. ATP + Hexadecanoic acid + CoA <=> AMP + Palmitoyl-CoA + Diphosphate (R01280, EC 6.2.1.3). Catalysed by long-chain-fatty-acid---CoA ligase: Q5W_03220, Q5W_03680, Q5W_11410, Q5W_16845, Q5W_17635, Q5W_20020, Q5W_24170.
Hexadecanoyl-[acp] => 3-Oxostearoyl-[acp]. Hexadecanoyl-[acp] + Malonyl-[acyl-carrier protein] <=> 3-Oxostearoyl-[acp] + Acyl-carrier protein + CO2 (R07762, EC 2.3.1.179, 2.3.1.41). Catalysed by 3-oxoacyl-[acyl-carrier-protein] synthase I: Q5W_08390; 3-oxoacyl-[acyl-carrier-protein] synthase II: Q5W_08335, Q5W_14965.
3-Oxostearoyl-[acp] => (3R)-3-Hydroxyoctadecanoyl-[acyl-carrier protein]. 3-Oxostearoyl-[acp] + NADPH + H+ <=> (3R)-3-Hydroxyoctadecanoyl-[acyl-carrier protein] + NADP+ (R07763, EC 1.1.1.100). Catalysed by 3-oxoacyl-[acyl-carrier protein] reductase: Q5W_03365, Q5W_05685, Q5W_06045, fabG, Q5W_08405, Q5W_11625, Q5W_19790, Q5W_19825.
(3R)-3-Hydroxyoctadecanoyl-[acyl-carrier protein] => (2E)-Octadecenoyl-[acp]. (3R)-3-Hydroxyoctadecanoyl-[acyl-carrier protein] <=> (2E)-Octadecenoyl-[acp] + H2O (R07764, EC 2.3.1.-, 4.2.1.-). Catalysed by 3-hydroxyacyl-[acyl-carrier-protein] dehydratase: Q5W_08355, Q5W_12000.
(2E)-Octadecenoyl-[acp] => Octadecanoyl-[acyl-carrier protein]. (2E)-Octadecenoyl-[acp] + NADH + H+ <=> Octadecanoyl-[acyl-carrier protein] + NAD+ (R07765, EC 1.3.1.9). Catalysed by enoyl-[acyl-carrier protein] reductase I: Q5W_23250.
Links Stearoyl-CoA and Oleoyl-CoA. Stearoyl-CoA + 2 Ferrocytochrome b5 + Oxygen + 2 H+ <=> Oleoyl-CoA + 2 Ferricytochrome b5 + 2 H2O (R02222, EC 1.14.19.1). Catalysed by stearoyl-CoA desaturase (Delta-9 desaturase): Q5W_05765, Q5W_12915.

Modules complete in this genome
beta-Oxidation, acyl-CoA synthesis (M00086)
Fatty acid biosynthesis, initiation (M00082)
Fatty acid biosynthesis, elongation (M00083)
beta-Oxidation (M00087)
